Xylene degradation in Xanthomonas axonopodis pv. citri (strain 306)
Subsystem of Path2Models BMID000000141738, a genome-scale metabolic model of Xanthomonas axonopodis pv. citri (strain 306). It holds 9 reactions and 8 genes.
The model assigns no subsystems; reactions are grouped by the KEGG pathway of their KEGG reaction, so a group may be only a fragment of its pathway. Arrows are two-way because the pipeline did not curate directions.

reaction | equation | compartment | EC | gene rule | PMID
R02601 | H2O + 2-Hydroxy-2,4-pentadienoate <-> 4-hydroxy-2-oxopentanoate | intracellular | 4.2.1.-, 4.2.1.80 | XAC0161 or MetaCyc_GH55_161_MONOMER | -
4-hydroxy-2-oxopentanoate pyruvate-lyase (acetaldehyde-forming) | pyruvate + acetaldehyde <-> 4-hydroxy-2-oxopentanoate | intracellular | 4.1.3.39 | MetaCyc_GH55_3175_MONOMER | -
R05664 | H2O + m-tolualdehyde + NADP(+) <-> H(+) + H(+) + m-toluate + NADPH | intracellular | 1.2.1.28, 1.2.1.7 | XAC0354 | -
R05663 | H2O + NADP(+) + o-tolualdehyde <-> H(+) + H(+) + NADPH + o-toluate | intracellular | 1.2.1.28, 1.2.1.7 | XAC0354 | -
p-Methylbenzaldehyde:NADP+ oxidoreductase | H2O + p-tolualdehyde + NADP(+) <-> H(+) + H(+) + p-toluate + NADPH | intracellular | 1.2.1.28, 1.2.1.7 | XAC0354 | -
R05247 | H(+) + NADH(2-) + dioxygen + p-cumate <-> cis-5,6-dihydroxy-4-isopropylcyclohexa-1,3-dienecarboxylate + NAD(+) | intracellular | 1.13.11.-, 1.14.12.- | XAC2940 | -
acetaldehyde:NAD+ oxidoreductase (CoA-acetylating) | H(+) + NADH(2-) + acetyl-CoA(4-) <-> CoA + acetaldehyde + NAD(+) | intracellular | 1.2.1.10 | MetaCyc_GH55_882_MONOMER or MetaCyc_GH55_1808_MONOMER or MetaCyc_GH55_4238_MONOMER | -
R05297 | 2-Hydroxy-cis-hex-2,4-dienoate + H2O <-> 4-hydroxy-2-oxohexanoate | intracellular | 4.2.1.132, 4.2.1.80 | XAC0161 | -
R05298 | pyruvate + propanal <-> 4-hydroxy-2-oxohexanoate | intracellular | 4.1.3.-, 4.1.3.39 | - | -

Genes: XAC0161, MetaCyc_GH55_161_MONOMER, XAC0354, XAC2940, MetaCyc_GH55_882_MONOMER, MetaCyc_GH55_1808_MONOMER, MetaCyc_GH55_4238_MONOMER, MetaCyc_GH55_3175_MONOMER